Carotenoid metabolism in an organism or community that the file does not name
Subsystem of Model Exported from COBRA Toolbox (emilpaulitz/PCM), a genome-scale metabolic model of an organism or community that the file does not name. It holds 38 reactions and 21 genes.

reaction | equation | compartment | EC | gene rule | PMID
R07511: 9,9'-dicis-zeta-carotene:quinone oxidoreductase | 2 Quinone + 9,9'-dicis-zeta-Carotene ⇌ 2 Hydroquinone + 7,9,7',9'-tetracis-Lycopene | chloroplast | 1.3.5.6 | lcl_NC_050102.1_prot_NP_001105609.2_739 | -
R09656: 9,9'-dicis-zeta-carotene:quinone oxidoreductase | Quinone + 9,9'-dicis-zeta-Carotene ⇌ Hydroquinone + 7,9,9'-tricis-Neurosporene | chloroplast | 1.3.5.6 | lcl_NC_050102.1_prot_NP_001105609.2_739 | -
R09658: 7,9,9'-tricis-neurosporene:quinone oxidoreductase | Quinone + 7,9,9'-tricis-Neurosporene ⇌ Hydroquinone + 7,9,7',9'-tetracis-Lycopene | chloroplast | 1.3.5.6 | lcl_NC_050102.1_prot_NP_001105609.2_739 | -
R02065: geranylgeranyl-diphosphate:geranylgeranyl-diphosphate geranylgeranyltransferase (prephytoene-diphosphate-forming); 2.5.2.32 | 2 Geranylgeranyl_diphosphate ⇌ Diphosphate, Pyrophosphate + Prephytoene diphosphate | chloroplast | 2.5.1.32, 2.5.1.148 | LOC109940986 | -
R07270: prephytoene diphosphate:geranylgeranyl-diphosphate geranylgeranyltransferase; 2.5.2.32 | Prephytoene diphosphate ⇌ Diphosphate, Pyrophosphate + all-trans-Phytoene | chloroplast | 2.5.1.32 | LOC109940986 | -
R04218: prephytoene diphosphate:geranylgeranyl-diphosphate geranylgeranyltransferase; 2.5.2.32 | Prephytoene diphosphate ⇌ Diphosphate, Pyrophosphate + 15-cis-Phytoene | chloroplast | 2.5.1.32 | LOC109940986 | -
R09652: 15-cis-phytoene:plastoquinone oxidoreductase | 15-cis-Phytoene + 2 Plastoquinone-9 → 2 Plastoquinol-9 + 9,15,9'-tricis-zeta-Carotene | chloroplast | 1.3.5.5 | lcl_NC_050096.1_prot_NP_001338939.1_818 | -
R09653: 15-cis-phytoene:plastoquinone oxidoreductase | 15-cis-Phytoene + Plastoquinone-9 → Plastoquinol-9 + 15,9'-dicis-Phytofluene | chloroplast | 1.3.5.5 | lcl_NC_050096.1_prot_NP_001338939.1_818 | -
R09654: 15,9'-dicis-phytofluene:plastoquinone oxidoreductase | Plastoquinone-9 + 15,9'-dicis-Phytofluene → Plastoquinol-9 + 9,15,9'-tricis-zeta-Carotene | chloroplast | 1.3.5.5 | lcl_NC_050096.1_prot_NP_001338939.1_818 | -
R04786: 15-cis-phytoene:plastoquinone oxidoreductase | NAD+ + all-trans-Phytoene ⇌ NADH + H+, proton + all-trans-Phytofluene | chloroplast | 1.3.5.5 | lcl_NC_050096.1_prot_NP_001338939.1_818 | -
R04787: 15-cis-phytoene:acceptor oxidoreductase | NAD+ + all-trans-Phytofluene ⇌ NADH + H+, proton + all-trans-zeta-Carotene | chloroplast | 1.3.5.5, 1.3.99.30 | LOC103633372 or lcl_NC_050096.1_prot_NP_001338939.1_818 | -
R04798: zeta-Carotene, hydrogen-donor:oxygen oxidoreductase | NADH + O2, oxygen + H+, proton + all-trans-zeta-Carotene ⇌ 2 H2O, water + NAD+ + all-trans-Neurosporene | chloroplast | 1.3.5.6, 1.3.99.30 | LOC103633372 or lcl_NC_050102.1_prot_NP_001105609.2_739 | -
R04800: Neurosporene, hydrogen-donor:oxygen oxidoreductase | NADH + O2, oxygen + H+, proton + all-trans-Neurosporene ⇌ 2 H2O, water + NAD+ + Lycopene | chloroplast | 1.3.5.6, 1.3.99.30 | LOC103633372 or lcl_NC_050102.1_prot_NP_001105609.2_739 | -
R07530: alpha-carotene,reduced ferredoxin [iron-sulfur] cluster:oxygen 3-oxidoreductase | O2, oxygen + 2 H+, proton + 2 Reduced ferredoxin + alpha-Carotene ⇌ H2O, water + 2 Oxidized ferredoxin + Zeinoxanthin | chloroplast | 1.14.15.24 | lcl_NC_050096.1_prot_XP_008650403.1_240 or lcl_NC_050097.1_prot_NP_001105865.2_1063 or lcl_NC_050099.1_prot_NP_001141074.1_5578 or lcl_NC_050104.1_prot_NP_001148085.1_4155 or lcl_NC_050104.1_prot_XP_023156751.1_4154 or lcl_NC_050105.1_prot_NP_001105907.1_3127 or lcl_NC_050105.1_prot_XP_008662348.1_3126 or lcl_NC_050105.1_prot_XP_035819132.1_3128 or lcl_NC_050105.1_prot_XP_035819133.1_3129 or lcl_NC_050105.1_prot_XP_035819134.1_3130 or lcl_NC_050105.1_prot_XP_035819135.1_3131 | -
R07561: echinenone,reduced ferredoxin [iron-sulfur] cluster:oxygen 3-oxidoreductase | O2, oxygen + 2 H+, proton + 2 Reduced ferredoxin + Echinenone ⇌ H2O, water + 2 Oxidized ferredoxin + 3'-Hydroxyechinenone | chloroplast | 1.14.15.24 | lcl_NC_050096.1_prot_XP_008650403.1_240 or lcl_NC_050097.1_prot_NP_001105865.2_1063 or lcl_NC_050099.1_prot_NP_001141074.1_5578 or lcl_NC_050104.1_prot_NP_001148085.1_4155 or lcl_NC_050104.1_prot_XP_023156751.1_4154 or lcl_NC_050105.1_prot_NP_001105907.1_3127 or lcl_NC_050105.1_prot_XP_008662348.1_3126 or lcl_NC_050105.1_prot_XP_035819132.1_3128 or lcl_NC_050105.1_prot_XP_035819133.1_3129 or lcl_NC_050105.1_prot_XP_035819134.1_3130 or lcl_NC_050105.1_prot_XP_035819135.1_3131 | -
R07562: echinenone,reduced ferredoxin [iron-sulfur] cluster:oxygen 3-oxidoreductase | O2, oxygen + 2 H+, proton + 2 Reduced ferredoxin + Echinenone ⇌ H2O, water + 2 Oxidized ferredoxin + 3-Hydroxyechinenone | chloroplast | 1.14.15.24 | lcl_NC_050096.1_prot_XP_008650403.1_240 or lcl_NC_050097.1_prot_NP_001105865.2_1063 or lcl_NC_050099.1_prot_NP_001141074.1_5578 or lcl_NC_050104.1_prot_NP_001148085.1_4155 or lcl_NC_050104.1_prot_XP_023156751.1_4154 or lcl_NC_050105.1_prot_NP_001105907.1_3127 or lcl_NC_050105.1_prot_XP_008662348.1_3126 or lcl_NC_050105.1_prot_XP_035819132.1_3128 or lcl_NC_050105.1_prot_XP_035819133.1_3129 or lcl_NC_050105.1_prot_XP_035819134.1_3130 or lcl_NC_050105.1_prot_XP_035819135.1_3131 | -
R07569: 3'-hydroxyechinenone,reduced ferredoxin [iron-sulfur] cluster:oxygen 3-oxidoreductase | O2, oxygen + 2 H+, proton + 2 Reduced ferredoxin + 3'-Hydroxyechinenone ⇌ H2O, water + 2 Oxidized ferredoxin + Adonixanthin | chloroplast | 1.14.15.24 | lcl_NC_050096.1_prot_XP_008650403.1_240 or lcl_NC_050097.1_prot_NP_001105865.2_1063 or lcl_NC_050099.1_prot_NP_001141074.1_5578 or lcl_NC_050104.1_prot_NP_001148085.1_4155 or lcl_NC_050104.1_prot_XP_023156751.1_4154 or lcl_NC_050105.1_prot_NP_001105907.1_3127 or lcl_NC_050105.1_prot_XP_008662348.1_3126 or lcl_NC_050105.1_prot_XP_035819132.1_3128 or lcl_NC_050105.1_prot_XP_035819133.1_3129 or lcl_NC_050105.1_prot_XP_035819134.1_3130 or lcl_NC_050105.1_prot_XP_035819135.1_3131 | -
R07570: 3-hydroxyechinenone,reduced ferredoxin [iron-sulfur] cluster:oxygen 3-oxidoreductase | O2, oxygen + 2 H+, proton + 2 Reduced ferredoxin + 3-Hydroxyechinenone ⇌ H2O, water + 2 Oxidized ferredoxin + Adonixanthin | chloroplast | 1.14.15.24 | lcl_NC_050096.1_prot_XP_008650403.1_240 or lcl_NC_050097.1_prot_NP_001105865.2_1063 or lcl_NC_050099.1_prot_NP_001141074.1_5578 or lcl_NC_050104.1_prot_NP_001148085.1_4155 or lcl_NC_050104.1_prot_XP_023156751.1_4154 or lcl_NC_050105.1_prot_NP_001105907.1_3127 or lcl_NC_050105.1_prot_XP_008662348.1_3126 or lcl_NC_050105.1_prot_XP_035819132.1_3128 or lcl_NC_050105.1_prot_XP_035819133.1_3129 or lcl_NC_050105.1_prot_XP_035819134.1_3130 or lcl_NC_050105.1_prot_XP_035819135.1_3131 | -
R07850: alpha-carotene,[reduced NADPH---hemoprotein reductase]:oxygen oxidoreductase (3-hydroxylating) | O2, oxygen + H+, proton + [Reduced NADPH---hemoprotein reductase] + alpha-Carotene ⇌ H2O, water + [Oxidized NADPH---hemoprotein reductase] + alpha-Cryptoxanthin | chloroplast | 1.14.14.158 | - | -
R07851: alpha-cryptoxanthin,reduced ferredoxin [iron-sulfur] cluster:oxygen 3-oxidoreductase | O2, oxygen + 2 H+, proton + 2 Reduced ferredoxin + alpha-Cryptoxanthin ⇌ H2O, water + 2 Oxidized ferredoxin + Lutein | chloroplast | 1.14.15.24 | lcl_NC_050096.1_prot_XP_008650403.1_240 or lcl_NC_050097.1_prot_NP_001105865.2_1063 or lcl_NC_050099.1_prot_NP_001141074.1_5578 or lcl_NC_050104.1_prot_NP_001148085.1_4155 or lcl_NC_050104.1_prot_XP_023156751.1_4154 or lcl_NC_050105.1_prot_NP_001105907.1_3127 or lcl_NC_050105.1_prot_XP_008662348.1_3126 or lcl_NC_050105.1_prot_XP_035819132.1_3128 or lcl_NC_050105.1_prot_XP_035819133.1_3129 or lcl_NC_050105.1_prot_XP_035819134.1_3130 or lcl_NC_050105.1_prot_XP_035819135.1_3131 | -
R07568: canthaxanthin,reduced ferredoxin [iron-sulfur] cluster:oxygen 3-oxidoreductase | O2, oxygen + 2 H+, proton + 2 Reduced ferredoxin + Canthaxanthin ⇌ H2O, water + 2 Oxidized ferredoxin + Phoenicoxanthin | chloroplast | 1.14.15.24 | lcl_NC_050096.1_prot_XP_008650403.1_240 or lcl_NC_050097.1_prot_NP_001105865.2_1063 or lcl_NC_050099.1_prot_NP_001141074.1_5578 or lcl_NC_050104.1_prot_NP_001148085.1_4155 or lcl_NC_050104.1_prot_XP_023156751.1_4154 or lcl_NC_050105.1_prot_NP_001105907.1_3127 or lcl_NC_050105.1_prot_XP_008662348.1_3126 or lcl_NC_050105.1_prot_XP_035819132.1_3128 or lcl_NC_050105.1_prot_XP_035819133.1_3129 or lcl_NC_050105.1_prot_XP_035819134.1_3130 or lcl_NC_050105.1_prot_XP_035819135.1_3131 | -
R07572: phoenicoxanthin,reduced ferredoxin [iron-sulfur] cluster:oxygen 3'-oxidoreductase | O2, oxygen + 2 H+, proton + 2 Reduced ferredoxin + Phoenicoxanthin ⇌ H2O, water + 2 Oxidized ferredoxin + Astaxanthin | chloroplast | 1.14.15.24 | lcl_NC_050096.1_prot_XP_008650403.1_240 or lcl_NC_050097.1_prot_NP_001105865.2_1063 or lcl_NC_050099.1_prot_NP_001141074.1_5578 or lcl_NC_050104.1_prot_NP_001148085.1_4155 or lcl_NC_050104.1_prot_XP_023156751.1_4154 or lcl_NC_050105.1_prot_NP_001105907.1_3127 or lcl_NC_050105.1_prot_XP_008662348.1_3126 or lcl_NC_050105.1_prot_XP_035819132.1_3128 or lcl_NC_050105.1_prot_XP_035819133.1_3129 or lcl_NC_050105.1_prot_XP_035819134.1_3130 or lcl_NC_050105.1_prot_XP_035819135.1_3131 | -
R08551: cytochrome P-450 reductase | NADPH + [Oxidized NADPH---hemoprotein reductase] ⇌ NADP+ + [Reduced NADPH---hemoprotein reductase] | chloroplast | 1.6.2.4 | - | -
R05341: carotenoid beta-end group lyase (decyclizing) | Lycopene → gamma-carotene | chloroplast | 5.5.1.19 | LOC100383002 | -
R03824: carotenoid beta-end group lyase (decyclizing) | gamma-carotene → beta-Carotene | chloroplast | 5.5.1.19 | LOC100383002 | -
R07558: beta-carotene,reduced ferredoxin [iron-sulfur] cluster:oxygen 3-oxidoreductase | O2, oxygen + 2 H+, proton + 2 Reduced ferredoxin + beta-Carotene → H2O, water + 2 Oxidized ferredoxin + beta-Cryptoxanthin | chloroplast | 1.14.15.24 | lcl_NC_050096.1_prot_XP_008650403.1_240 or lcl_NC_050097.1_prot_NP_001105865.2_1063 or lcl_NC_050099.1_prot_NP_001141074.1_5578 or lcl_NC_050104.1_prot_NP_001148085.1_4155 or lcl_NC_050104.1_prot_XP_023156751.1_4154 or lcl_NC_050105.1_prot_NP_001105907.1_3127 or lcl_NC_050105.1_prot_XP_008662348.1_3126 or lcl_NC_050105.1_prot_XP_035819132.1_3128 or lcl_NC_050105.1_prot_XP_035819133.1_3129 or lcl_NC_050105.1_prot_XP_035819134.1_3130 or lcl_NC_050105.1_prot_XP_035819135.1_3131 | -
R07559: beta-cryptoxanthin,reduced ferredoxin [iron-sulfur] cluster:oxygen 3-oxidoreductase | O2, oxygen + 2 H+, proton + 2 Reduced ferredoxin + beta-Cryptoxanthin → H2O, water + 2 Oxidized ferredoxin + Zeaxanthin | chloroplast | 1.14.15.24 | lcl_NC_050096.1_prot_XP_008650403.1_240 or lcl_NC_050097.1_prot_NP_001105865.2_1063 or lcl_NC_050099.1_prot_NP_001141074.1_5578 or lcl_NC_050104.1_prot_NP_001148085.1_4155 or lcl_NC_050104.1_prot_XP_023156751.1_4154 or lcl_NC_050105.1_prot_NP_001105907.1_3127 or lcl_NC_050105.1_prot_XP_008662348.1_3126 or lcl_NC_050105.1_prot_XP_035819132.1_3128 or lcl_NC_050105.1_prot_XP_035819133.1_3129 or lcl_NC_050105.1_prot_XP_035819134.1_3130 or lcl_NC_050105.1_prot_XP_035819135.1_3131 | -
R06946: zeaxanthin,NADH:oxygen oxidoreductase | O2, oxygen + 2 H+, proton + 2 Reduced ferredoxin + Zeaxanthin → H2O, water + 2 Oxidized ferredoxin + Antheraxanthin | chloroplast | 1.14.15.21 | LOC100285076 | -
R06947: zeaxanthin,NADH:oxygen oxidoreductase | O2, oxygen + 2 H+, proton + 2 Reduced ferredoxin + Antheraxanthin → H2O, water + 2 Oxidized ferredoxin + Violaxanthin | chloroplast | 1.14.15.21 | LOC100285076 | -
R10070: zeaxanthin,NADH:oxygen oxidoreductase | 2 O2, oxygen + 4 H+, proton + 4 Reduced ferredoxin + Zeaxanthin → 2 H2O, water + 4 Oxidized ferredoxin + Violaxanthin | chloroplast | 1.14.15.21 | LOC100285076 | -
R09747: beta-carotene,reduced ferredoxin [iron-sulfur] cluster:oxygen 3-oxidoreductase | 2 O2, oxygen + 4 H+, proton + 4 Reduced ferredoxin + beta-Carotene → 2 H2O, water + 4 Oxidized ferredoxin + Zeaxanthin | chloroplast | 1.14.15.24 | lcl_NC_050096.1_prot_XP_008650403.1_240 or lcl_NC_050097.1_prot_NP_001105865.2_1063 or lcl_NC_050099.1_prot_NP_001141074.1_5578 or lcl_NC_050104.1_prot_NP_001148085.1_4155 or lcl_NC_050104.1_prot_XP_023156751.1_4154 or lcl_NC_050105.1_prot_NP_001105907.1_3127 or lcl_NC_050105.1_prot_XP_008662348.1_3126 or lcl_NC_050105.1_prot_XP_035819132.1_3128 or lcl_NC_050105.1_prot_XP_035819133.1_3129 or lcl_NC_050105.1_prot_XP_035819134.1_3130 or lcl_NC_050105.1_prot_XP_035819135.1_3131 | -
R06963: carotenoid psi-end group lyase (decyclizing); 5.5.1.18 | Lycopene → delta-Carotene | chloroplast | 5.5.1.18 | - | -
R06962: carotenoid beta-end group lyase (decyclizing); 5.5.1.19 | delta-Carotene → alpha-Carotene | chloroplast | 5.5.1.19 | LOC100383002 | -
R04801: carotenoid beta-end group lyase (decyclizing); 5.5.1.19 | all-trans-Neurosporene ⇌ beta-Zeacarotene | chloroplast | 5.5.1.19 | LOC100383002 | -
R07856: carotenoid beta-end group lyase (decyclizing); 5.5.1.19 | beta-Zeacarotene ⇌ 7,8-Dihydro-beta-carotene | chloroplast | 5.5.1.19 | LOC100383002 | -
R06953: 9-cis-Violaxanthin:9-cis-epoxycarotenoid dioxygenase | O2, oxygen + 9-cis-Violaxanthin ⇌ Xanthoxin + C25-Epoxy-apo-aldehyde | chloroplast | 1.13.11.51 | LOC100281391 or LOC100501454 or LOC103648268 or LOC732819 | -
R09682: 9-cis-epoxycarotenoid 11,12-dioxygenase | O2, oxygen + 9-cis-Epoxycarotenoid ⇌ Xanthoxin + 12'-apo-Carotenal | chloroplast | 1.13.11.51 | LOC100281391 or LOC100501454 or LOC103648268 or LOC732819 | -
R10508: lycopene cyclase; 5.5.1.19 | 3,4-Dehydrolycopene ⇌ Torulene | chloroplast | 5.5.1.19 | LOC100383002 | -

Genes: LOC100383002, lcl_NC_050096.1_prot_NP_001338939.1_818, LOC103633372, lcl_NC_050102.1_prot_NP_001105609.2_739, LOC100285076, lcl_NC_050096.1_prot_XP_008650403.1_240, lcl_NC_050097.1_prot_NP_001105865.2_1063, lcl_NC_050099.1_prot_NP_001141074.1_5578, lcl_NC_050104.1_prot_NP_001148085.1_4155, lcl_NC_050104.1_prot_XP_023156751.1_4154, lcl_NC_050105.1_prot_NP_001105907.1_3127, lcl_NC_050105.1_prot_XP_008662348.1_3126, lcl_NC_050105.1_prot_XP_035819132.1_3128, lcl_NC_050105.1_prot_XP_035819133.1_3129, lcl_NC_050105.1_prot_XP_035819134.1_3130, lcl_NC_050105.1_prot_XP_035819135.1_3131, LOC109940986, LOC100281391, LOC100501454, LOC103648268, LOC732819